# Viral life cycle - HIV-1 - Microbacterium sp. XT11
KEGG pathway mix03250
Organism: Microbacterium sp. XT11 (Prokaryotes > Bacteria > Actinomycetota > Microbacterium)
The steps and any description are KEGG's general ones. This genome's genes are matched to them by orthology.
Only part of this genome's gene assignments is listed here.
Class: Genetic Information Processing > Information processing in viruses

Genes
  AB663_000881: peptidyl-prolyl cis-trans isomerase [K03767; EC 5.2.1.8]
